De Novo Purine Biosynthesis in Legionella pneumophila subsp. pneumophila str. Philadelphia 1
Subsystem of Legionella_pneumophila_subsp._pneumophila_str._Philadelphia_1_SEED_model (yw595/SEED), a genome-scale metabolic model of Legionella pneumophila subsp. pneumophila str. Philadelphia 1. It holds 11 reactions and 13 genes.

1. IMP 1,2-hydrolase (decyclizing), EC 2.1.2.3, 3.5.4.10
   H2O + IMP <-> FAICAR  (cytosol)
   Genes: peg.2073

2. 10-Formyltetrahydrofolate:5'-phosphoribosyl-5-amino-4-, EC 2.1.2.3
   10-Formyltetrahydrofolate + AICAR <-> Tetrahydrofolate + FAICAR  (cytosol)
   Genes: peg.2073

3. 10-Formyltetrahydrofolate:5'-phosphoribosylglycinamide, EC 2.1.2.2
   10-Formyltetrahydrofolate + GAR <-> H+ + Tetrahydrofolate + N-Formyl-GAR  (cytosol)
   Genes: peg.496

4. 5'-Phosphoribosylformylglycinamide:L-glutamine amido-ligase, EC 6.3.5.3
   H2O + ATP + L-Glutamine + N-Formyl-GAR -> ADP + Phosphate + L-Glutamate + H+ + 5'-Phosphoribosylformylglycinamidine  (cytosol)
   Genes: peg.500 and peg.502

5. 2-(Formamido)-N1-(5-phosphoribosyl)acetamidine cyclo-ligase, EC 6.3.3.1
   ATP + 5'-Phosphoribosylformylglycinamidine <-> ADP + Phosphate + H+ + AIR  (cytosol)
   Genes: peg.501

6. 1-(5-Phosphoribosyl)-5-amino-4-carboxyimidazole:L-aspartate ligase, EC 6.3.2.6
   ATP + L-Aspartate + 5'-Phosphoribosyl-4-carboxy-5-aminoimidazole -> ADP + Phosphate + 2 H+ + SAICAR  (cytosol)
   Genes: peg.499

7. 1-(5'-Phosphoribosyl)-5-amino-4-(N-succinocarboxamide)-imidazole, EC 4.3.2.2
   SAICAR <-> Fumarate + AICAR  (cytosol)
   Genes: peg.1485

8. ATP:D-ribose-5-phosphate pyrophosphotransferase, EC 2.7.6.1
   ATP + ribose-5-phosphate <-> AMP + PRPP  (cytosol)
   Genes: (peg.1384) or (peg.2186)

9. 5-Phosphoribosylamine:pyrophosphate phosphoribosyltransferase, EC 2.4.2.14
   H2O + L-Glutamine + PRPP -> PPi + L-Glutamate + 5-Phosphoribosylamine  (cytosol)
   Genes: peg.498

10. 5-Phospho-D-ribosylamine:glycine ligase (ADP-forming), EC 6.3.4.13
   ATP + Glycine + 5-Phosphoribosylamine -> ADP + Phosphate + H+ + GAR  (cytosol)
   Genes: peg.497

11. 1-(5-Phospho-D-ribosyl)-5-amino-4-imidazolecarboxylate carboxy-lyase, EC 4.1.1.21
   H+ + 5'-Phosphoribosyl-4-carboxy-5-aminoimidazole -> CO2 + AIR  (cytosol)
   Genes: peg.1623 and peg.1624